Path2Models BMID000000141094: Reactions with no subsystem (part 5 of 8)
Organism: Burkholderia cepacia (strain J2315 / LMG 16656)
1025 reactions and 943 genes.

532. MNXR20330_i, EC 1.3.1.9
   H(+) + NADH(2-) + a trans-2-enoyl-[acyl-carrier protein] ⇌ a 2,3,4-saturated fatty acyl-[acp] + NAD(+)  (intracellular)

533. MNXR20331_i, EC 1.3.1.10
   H(+) + a trans-2-enoyl-[acyl-carrier protein] + NADPH ⇌ NADP(+) + a 2,3,4-saturated fatty acyl-[acp]  (intracellular)

534. MNXR36837_i, EC 2.3.1.41
   CO(2) + a 3-oxoacyl-[acp] + holo-[acyl-carrier protein] ⇌ a 2,3,4-saturated fatty acyl-[acp] + a malonyl-[acp]  (intracellular)
   Genes: MetaCyc_GJI4_863_MONOMER or MetaCyc_GJI4_3865_MONOMER or MetaCyc_GJI4_3873_MONOMER or MetaCyc_GJI4_3874_MONOMER or MetaCyc_GJI4_1022_MONOMER or MetaCyc_GJI4_1026_MONOMER or MetaCyc_GJI4_2932_MONOMER or MetaCyc_GJI4_2936_MONOMER

535. RXN3O-1803
   a palmitoyl-[acp] + a malonyl-[acp] ⇌ a 3-oxo-stearoyl-[acp] + CO(2) + holo-[acyl-carrier protein]  (intracellular)
   Genes: MetaCyc_GJI4_3865_MONOMER or MetaCyc_GJI4_3873_MONOMER or MetaCyc_GJI4_3874_MONOMER or MetaCyc_GJI4_1022_MONOMER or MetaCyc_GJI4_1026_MONOMER or MetaCyc_GJI4_2932_MONOMER or MetaCyc_GJI4_2936_MONOMER

536. MNXR63788_i, EC 2.3.1.41
   H(+) + a palmitoyl-[acp] + malonyl-CoA ⇌ a 3-oxo-stearoyl-[acp] + CoA + CO(2)  (intracellular)
   Genes: MetaCyc_GJI4_3865_MONOMER or MetaCyc_GJI4_3873_MONOMER or MetaCyc_GJI4_3874_MONOMER or MetaCyc_GJI4_1022_MONOMER or MetaCyc_GJI4_1026_MONOMER or MetaCyc_GJI4_2932_MONOMER or MetaCyc_GJI4_2936_MONOMER

537. MNXR23932_i, EC 1.1.1.100
   H(+) + a 3-oxo-stearoyl-[acp] + NADPH ⇌ a (R)-3-hydroxystearoyl-[acp] + NADP(+)  (intracellular)
   Genes: MetaCyc_GJI4_5630_MONOMER or MetaCyc_GJI4_2679_MONOMER or MetaCyc_GJI4_5279_MONOMER or MetaCyc_GJI4_1024_MONOMER or MetaCyc_GJI4_2934_MONOMER

538. MNXR23933_i, EC 4.2.1.59
   a trans-octadec-2-enoyl-[acp] + H2O ⇌ a (R)-3-hydroxystearoyl-[acp]  (intracellular)

539. RXN-14014
   (4S)-4-hydroxy-2,3,4,5-tetrahydro-(2S)-dipicolinate + NADPH + H(+) ⇌ (S)-2,3,4,5-tetrahydrodipicolinate(2-) + NADP(+) + H2O  (intracellular)
   Genes: MetaCyc_GJI4_3456_MONOMER

540. MNXR20967_i, EC 1.3.1.10
   H(+) + a trans-Δ3-cis-Δ7-tetradecenoyl-[acp] + NADPH ⇌ a cis-Δ7-tetradecenoyl-[acp] + NADP(+)  (intracellular)

541. MNXR37316_i, EC 2.3.1.41
   a 3-oxo-cis-Δ9-hexadecenoyl-[acp] + CO(2) + holo-[acyl-carrier protein] ⇌ a cis-Δ7-tetradecenoyl-[acp] + a malonyl-[acp]  (intracellular)
   Genes: MetaCyc_GJI4_3865_MONOMER or MetaCyc_GJI4_3873_MONOMER or MetaCyc_GJI4_3874_MONOMER or MetaCyc_GJI4_1022_MONOMER or MetaCyc_GJI4_1026_MONOMER or MetaCyc_GJI4_2932_MONOMER or MetaCyc_GJI4_2936_MONOMER

542. MNXR64033_i, EC 2.3.1.41
   a cis-delta7-C26:1-[acp] + a malonyl-[acp] ⇌ a cis-delta9-3-oxo-C28:1-[acp] + CO(2) + holo-[acyl-carrier protein]  (intracellular)
   Genes: MetaCyc_GJI4_3865_MONOMER or MetaCyc_GJI4_3873_MONOMER or MetaCyc_GJI4_3874_MONOMER or MetaCyc_GJI4_1022_MONOMER or MetaCyc_GJI4_1026_MONOMER or MetaCyc_GJI4_2932_MONOMER or MetaCyc_GJI4_2936_MONOMER

543. MNXR38007_i, EC 2.3.1.51
   1-palmitoyl-sn-glycerol 3-phosphate + a palmitoyl-[acp] ⇌ dipalmitoyl phosphatidate + holo-[acyl-carrier protein]  (intracellular)

544. MNXR64084_i, EC 2.3.1.41
   a cis-delta15-C34:1-[acp] + a malonyl-[acp] ⇌ a cis-delta17-3-oxo-C36:1-[acp] + CO(2) + holo-[acyl-carrier protein]  (intracellular)
   Genes: MetaCyc_GJI4_3865_MONOMER or MetaCyc_GJI4_3873_MONOMER or MetaCyc_GJI4_3874_MONOMER or MetaCyc_GJI4_1022_MONOMER or MetaCyc_GJI4_1026_MONOMER or MetaCyc_GJI4_2932_MONOMER or MetaCyc_GJI4_2936_MONOMER

545. MNXR64086_i, EC 1.1.1.100
   H(+) + a cis-delta17-3-oxo-C36:1-[acp] + NADPH ⇌ a cis-delta17-3-hydroxyC36:1-[acp] + NADP(+)  (intracellular)
   Genes: MetaCyc_GJI4_5630_MONOMER or MetaCyc_GJI4_2679_MONOMER or MetaCyc_GJI4_5279_MONOMER or MetaCyc_GJI4_1024_MONOMER or MetaCyc_GJI4_2934_MONOMER

546. MNXR20971_i, EC 1.3.1.10
   H(+) + a trans-Δ3-cis-Δ9-hexadecenoyl-[acp] + NADPH ⇌ NADP(+) + a palmitoleoyl-[acp]  (intracellular)

547. MNXR36778_i, EC 2.3.1.179
   a 3-oxo-cis-vaccenoyl-[acp] + CO(2) + holo-[acyl-carrier protein] ⇌ a palmitoleoyl-[acp] + a malonyl-[acp]  (intracellular)
   Genes: MetaCyc_GJI4_863_MONOMER

548. MNXR64009_i, EC 2.3.1.41
   a cis-delta17-C36:1-[acp] + a malonyl-[acp] ⇌ a cis-delta19-3-oxo-C38:1-[acp] + CO(2) + holo-[acyl-carrier protein]  (intracellular)
   Genes: MetaCyc_GJI4_3865_MONOMER or MetaCyc_GJI4_3873_MONOMER or MetaCyc_GJI4_3874_MONOMER or MetaCyc_GJI4_1022_MONOMER or MetaCyc_GJI4_1026_MONOMER or MetaCyc_GJI4_2932_MONOMER or MetaCyc_GJI4_2936_MONOMER

549. MNXR64020_i, EC 2.3.1.41
   a cis-delta11-3-oxo-C30:1-[acp] + CO(2) + holo-[acyl-carrier protein] ⇌ a cis-delta9-C28:1-[acp] + a malonyl-[acp]  (intracellular)
   Genes: MetaCyc_GJI4_3865_MONOMER or MetaCyc_GJI4_3873_MONOMER or MetaCyc_GJI4_3874_MONOMER or MetaCyc_GJI4_1022_MONOMER or MetaCyc_GJI4_1026_MONOMER or MetaCyc_GJI4_2932_MONOMER or MetaCyc_GJI4_2936_MONOMER

550. MNXR64045_i, EC 2.3.1.41
   a cis-delta5-C24:1-[acp] + a malonyl-[acp] ⇌ a cis-delta7-3-oxo-C26:1-[acp] + CO(2) + holo-[acyl-carrier protein]  (intracellular)
   Genes: MetaCyc_GJI4_3865_MONOMER or MetaCyc_GJI4_3873_MONOMER or MetaCyc_GJI4_3874_MONOMER or MetaCyc_GJI4_1022_MONOMER or MetaCyc_GJI4_1026_MONOMER or MetaCyc_GJI4_2932_MONOMER or MetaCyc_GJI4_2936_MONOMER

551. MNXR64034_i, EC 2.3.1.41
   a cis-delta11-C30:1-[acp] + a malonyl-[acp] ⇌ a cis-delta13-3-oxo-C32:1-[acp] + CO(2) + holo-[acyl-carrier protein]  (intracellular)
   Genes: MetaCyc_GJI4_3865_MONOMER or MetaCyc_GJI4_3873_MONOMER or MetaCyc_GJI4_3874_MONOMER or MetaCyc_GJI4_1022_MONOMER or MetaCyc_GJI4_1026_MONOMER or MetaCyc_GJI4_2932_MONOMER or MetaCyc_GJI4_2936_MONOMER

552. MNXR64047_i, EC 2.3.1.41
   a cis-delta13-C32:1-[acp] + a malonyl-[acp] ⇌ a cis-delta15-3-oxo-C34:1-[acp] + CO(2) + holo-[acyl-carrier protein]  (intracellular)
   Genes: MetaCyc_GJI4_3865_MONOMER or MetaCyc_GJI4_3873_MONOMER or MetaCyc_GJI4_3874_MONOMER or MetaCyc_GJI4_1022_MONOMER or MetaCyc_GJI4_1026_MONOMER or MetaCyc_GJI4_2932_MONOMER or MetaCyc_GJI4_2936_MONOMER

553. MNXR64038_i, EC 2.3.1.41
   a cis-docos-3-enoyl-[acp] + a malonyl-[acp] ⇌ a cis-delta5-3-oxo-C24:1-[acp] + CO(2) + holo-[acyl-carrier protein]  (intracellular)
   Genes: MetaCyc_GJI4_3865_MONOMER or MetaCyc_GJI4_3873_MONOMER or MetaCyc_GJI4_3874_MONOMER or MetaCyc_GJI4_1022_MONOMER or MetaCyc_GJI4_1026_MONOMER or MetaCyc_GJI4_2932_MONOMER or MetaCyc_GJI4_2936_MONOMER

554. MNXR64080_i, EC 1.1.1.100
   H(+) + a cis-delta5-3-oxo-C24:1-[acp] + NADPH ⇌ a cis-delta5-3-hydroxyC24:1-[acp] + NADP(+)  (intracellular)
   Genes: MetaCyc_GJI4_5630_MONOMER or MetaCyc_GJI4_2679_MONOMER or MetaCyc_GJI4_5279_MONOMER or MetaCyc_GJI4_1024_MONOMER or MetaCyc_GJI4_2934_MONOMER

555. MNXR61626_i, EC 1.1.1.157
   H(+) + NADPH + acetoacetyl-CoA ⇌ (S)-3-hydroxybutanoyl-CoA(4-) + NADP(+)  (intracellular)
   Genes: MetaCyc_GJI4_4278_MONOMER or MetaCyc_GJI4_5924_MONOMER or MetaCyc_GJI4_7089_MONOMER or MetaCyc_GJI4_5339_MONOMER

556. MNXR62429_i, EC 1.1.1.35
   H(+) + NADH(2-) + acetoacetyl-CoA ⇌ (S)-3-hydroxybutanoyl-CoA(4-) + NAD(+)  (intracellular)
   Genes: MetaCyc_GJI4_744_MONOMER or MetaCyc_GJI4_1265_MONOMER

557. MNXR23934_i, EC 1.3.1.9
   H(+) + NADH(2-) + a trans-octadec-2-enoyl-[acp] ⇌ a stearoyl-[acp] + NAD(+)  (intracellular)

558. MNXR61938_i, EC 6.5.1.2
   DNA + NAD(+) + (deoxynucleotides)(m) ⇌ AMP + beta-nicotinamide D-ribonucleotide + (deoxynucleotides)(m)  (intracellular)
   Genes: MetaCyc_GJI4_2134_MONOMER

559. MNXR22908_i, EC 1.1.1.1
   H(+) + NADH(2-) + 2-methylbutanal ⇌ 2-methylbutan-1-ol + NAD(+)  (intracellular)
   Genes: MetaCyc_GJI4_6556_MONOMER or MetaCyc_GJI4_7182_MONOMER or MetaCyc_GJI4_3658_MONOMER or MetaCyc_GJI4_3908_MONOMER or MetaCyc_GJI4_4187_MONOMER or MetaCyc_GJI4_4218_MONOMER or MetaCyc_GJI4_4733_MONOMER or MetaCyc_GJI4_6237_MONOMER or MetaCyc_GJI4_2646_MONOMER or MetaCyc_GJI4_5195_MONOMER

560. RXN-13854
   NH4(+) + 2 H2O + 3 NAD(+) ⇌ nitrite + 3 NADH(2-) + 4 H(+)  (intracellular)
   Genes: MetaCyc_GJI4_5303_MONOMER

561. MNXR22348_i
   NADH(2-) + H2O ⇌ (6S)-6beta-hydroxy-1,4,5,6-tetrahydronicotinamide adenine dinucleotide  (intracellular)

562. MNXR22349_i
   NADH(2-) + H2O ⇌ (6R)-6beta-hydroxy-1,4,5,6-tetrahydronicotinamide adenine dinucleotide  (intracellular)

563. ATP:NADH 2'-phosphotransferase, EC 2.7.1.86
   H(+) + NADPH + ADP ⇌ NADH(2-) + ATP  (intracellular)
   Genes: MetaCyc_GJI4_3356_MONOMER
   KEGG R00105

564. MNXR22689_i, EC 1.1.1.1
   H(+) + NADH(2-) + 3-indoleglycolaldehyde ⇌ NAD(+) + indole-3-glycol  (intracellular)
   Genes: MetaCyc_GJI4_6556_MONOMER or MetaCyc_GJI4_7182_MONOMER or MetaCyc_GJI4_3658_MONOMER or MetaCyc_GJI4_3908_MONOMER or MetaCyc_GJI4_4187_MONOMER or MetaCyc_GJI4_4218_MONOMER or MetaCyc_GJI4_4733_MONOMER or MetaCyc_GJI4_6237_MONOMER or MetaCyc_GJI4_2646_MONOMER or MetaCyc_GJI4_5195_MONOMER

565. MNXR21032_i, EC 1.1.1.1
   H(+) + NADH(2-) + (5-hydroxyindol-3-yl)acetaldehyde ⇌ NAD(+) + 5-hydroxytryptophol  (intracellular)
   Genes: MetaCyc_GJI4_6556_MONOMER or MetaCyc_GJI4_7182_MONOMER or MetaCyc_GJI4_3658_MONOMER or MetaCyc_GJI4_3908_MONOMER or MetaCyc_GJI4_4187_MONOMER or MetaCyc_GJI4_4218_MONOMER or MetaCyc_GJI4_4733_MONOMER or MetaCyc_GJI4_6237_MONOMER or MetaCyc_GJI4_2646_MONOMER or MetaCyc_GJI4_5195_MONOMER

566. 3-Methylbutanol:NAD(P) oxidoreductase, EC 1.1.1.1, 1.1.1.265
   H(+) + NADH(2-) + 3-methylbutanal ⇌ isoamylol + NAD(+)  (intracellular)
   Genes: MetaCyc_GJI4_6556_MONOMER or MetaCyc_GJI4_7182_MONOMER or MetaCyc_GJI4_3658_MONOMER or MetaCyc_GJI4_3908_MONOMER or MetaCyc_GJI4_4187_MONOMER or MetaCyc_GJI4_4218_MONOMER or MetaCyc_GJI4_4733_MONOMER or MetaCyc_GJI4_6237_MONOMER or MetaCyc_GJI4_2646_MONOMER or MetaCyc_GJI4_5195_MONOMER
   KEGG R05685

567. RXN66-478
   phytol + NAD(+) ⇌ phytenal: C20H38O + NADH(2-) + H(+)  (intracellular)
   Genes: MetaCyc_GJI4_6556_MONOMER or MetaCyc_GJI4_7182_MONOMER or MetaCyc_GJI4_3658_MONOMER or MetaCyc_GJI4_3908_MONOMER or MetaCyc_GJI4_4187_MONOMER or MetaCyc_GJI4_4218_MONOMER or MetaCyc_GJI4_4733_MONOMER or MetaCyc_GJI4_6237_MONOMER or MetaCyc_GJI4_2646_MONOMER or MetaCyc_GJI4_5195_MONOMER

568. MNXR21100_i, EC 1.1.1.1
   H(+) + NADH(2-) + 3-methoxy-4-hydroxyphenylglycolaldehyde ⇌ 3-methoxy-4-hydroxyphenylglycol + NAD(+)  (intracellular)
   Genes: MetaCyc_GJI4_6556_MONOMER or MetaCyc_GJI4_7182_MONOMER or MetaCyc_GJI4_3658_MONOMER or MetaCyc_GJI4_3908_MONOMER or MetaCyc_GJI4_4187_MONOMER or MetaCyc_GJI4_4218_MONOMER or MetaCyc_GJI4_4733_MONOMER or MetaCyc_GJI4_6237_MONOMER or MetaCyc_GJI4_2646_MONOMER or MetaCyc_GJI4_5195_MONOMER

569. MNXR22914_i, EC 1.1.1.1
   H(+) + NADH(2-) + 3-methylthiopropanal ⇌ 3-methylthiopropanol + NAD(+)  (intracellular)
   Genes: MetaCyc_GJI4_6556_MONOMER or MetaCyc_GJI4_7182_MONOMER or MetaCyc_GJI4_3658_MONOMER or MetaCyc_GJI4_3908_MONOMER or MetaCyc_GJI4_4187_MONOMER or MetaCyc_GJI4_4218_MONOMER or MetaCyc_GJI4_4733_MONOMER or MetaCyc_GJI4_6237_MONOMER or MetaCyc_GJI4_2646_MONOMER or MetaCyc_GJI4_5195_MONOMER

570. MNXR22320_i, EC 1.1.1.35
   H(+) + NADH(2-) + 3,24-dioxocholest-4-en-26-oyl-CoA ⇌ NAD(+) + 24-hydroxy-3-oxocholest-4-en-26-oyl-CoA  (intracellular)
   Genes: MetaCyc_GJI4_4278_MONOMER or MetaCyc_GJI4_5924_MONOMER or MetaCyc_GJI4_744_MONOMER or MetaCyc_GJI4_1265_MONOMER

571. MNXR22324_i, EC 1.1.1.35
   H(+) + NADH(2-) + 3,22-dioxochol-4-en-24-oyl-CoA ⇌ NAD(+) + 22-hydroxy-3-oxochol-4-en-24-oyl-CoA  (intracellular)
   Genes: MetaCyc_GJI4_4278_MONOMER or MetaCyc_GJI4_5924_MONOMER or MetaCyc_GJI4_744_MONOMER or MetaCyc_GJI4_1265_MONOMER

572. FADH2:NAD+ oxidoreductase, EC 1.5.1.37, 1.5.1.45
   2 H(+) + NADH(2-) + FAD ⇌ H(+) + FADH2 + NAD(+)  (intracellular)
   Genes: MetaCyc_GJI4_5743_MONOMER
   KEGG R09748

573. MNXR22345_i, EC 1.1.1.35
   H(+) + NADH(2-) + 3-[(3aS,4S,5R,7aS)-5-hydroxy-7a-methyl-1-oxo-octahydro-1H-inden-4-yl]-3-oxopropanoyl-CoA ⇌ NAD(+) + 3-[(3aS,4S,5R,7aS)-5-hydroxy-7a-methyl-1-oxo-octahydro-1H-inden-4-yl]-3-hydroxypropanoyl-CoA  (intracellular)
   Genes: MetaCyc_GJI4_4278_MONOMER or MetaCyc_GJI4_5924_MONOMER or MetaCyc_GJI4_744_MONOMER or MetaCyc_GJI4_1265_MONOMER

574. MNXR22344_i, EC 4.2.1.-
   H2O + (2E)-3-[(3aS,4S,5R,7aS)-5-hydroxy-7a-methyl-1-oxo-octahydro-1H-inden-4-yl]prop-2-enoyl-CoA ⇌ 3-[(3aS,4S,5R,7aS)-5-hydroxy-7a-methyl-1-oxo-octahydro-1H-inden-4-yl]-3-hydroxypropanoyl-CoA  (intracellular)

575. MNXR21331_i, EC 1.1.1.35
   H(+) + NADH(2-) + 4-hydroxybenzoyl-acetyl-CoA ⇌ 3-(4-hydroxyphenyl)-3-hydroxy-propionyl-CoA + NAD(+)  (intracellular)
   Genes: MetaCyc_GJI4_4278_MONOMER or MetaCyc_GJI4_5924_MONOMER or MetaCyc_GJI4_744_MONOMER or MetaCyc_GJI4_1265_MONOMER

576. MNXR21330_i, EC 4.2.1.17
   H2O + 4-coumaroyl-CoA ⇌ 3-(4-hydroxyphenyl)-3-hydroxy-propionyl-CoA  (intracellular)
   Genes: MetaCyc_GJI4_4202_MONOMER or MetaCyc_GJI4_4827_MONOMER or MetaCyc_GJI4_5258_MONOMER or MetaCyc_GJI4_5260_MONOMER or MetaCyc_GJI4_5337_MONOMER or MetaCyc_GJI4_5820_MONOMER or MetaCyc_GJI4_5821_MONOMER or MetaCyc_GJI4_6066_MONOMER or MetaCyc_GJI4_6335_MONOMER or MetaCyc_GJI4_715_MONOMER or MetaCyc_GJI4_744_MONOMER or MetaCyc_GJI4_912_MONOMER or MetaCyc_GJI4_2375_MONOMER or MetaCyc_GJI4_430_MONOMER or MetaCyc_GJI4_433_MONOMER

577. MNXR62629_i, EC 1.1.1.35
   H(+) + NADH(2-) + 3-oxohexanoyl-CoA ⇌ (S)-3-hydroxyhexanoyl-CoA + NAD(+)  (intracellular)
   Genes: MetaCyc_GJI4_744_MONOMER or MetaCyc_GJI4_1265_MONOMER

578. MNXR62610_i, EC 1.1.1.35
   H(+) + NADH(2-) + 3-oxodecanoyl-CoA ⇌ (S)-3-hydroxydecanoyl-CoA + NAD(+)  (intracellular)
   Genes: MetaCyc_GJI4_744_MONOMER or MetaCyc_GJI4_1265_MONOMER

579. Dihydrolipoamide:NAD+ oxidoreductase, EC 1.8.1.4
   H(+) + NADH(2-) + lipoamide ⇌ (R)-dihydrolipoamide + NAD(+)  (intracellular)
   Genes: MetaCyc_GJI4_2253_MONOMER or MetaCyc_GJI4_1245_MONOMER or MetaCyc_GJI4_1543_MONOMER
   KEGG R01698

580. MNXR55828_i, EC 2.3.1.12
   (R)-dihydrolipoamide + acetyl-CoA(4-) ⇌ CoA + S-acetyldihydrolipoamide  (intracellular)
   Genes: MetaCyc_GJI4_1945_MONOMER or MetaCyc_GJI4_2254_MONOMER

581. MNXR22918_i, EC 1.8.1.4
   H(+) + NADH(2-) + an [apo BCAA dehydrogenase E2 protein] N6-lipoyl-L-lysine ⇌ an [apo BCAA dehydrogenase E2 protein] N6-dihydrolipoyl-L-lysine + NAD(+)  (intracellular)
   Genes: MetaCyc_GJI4_1245_MONOMER or MetaCyc_GJI4_1543_MONOMER

582. MNXR19382_i, EC 2.3.1.168
   isobutyryl-CoA + an [apo BCAA dehydrogenase E2 protein] N6-dihydrolipoyl-L-lysine ⇌ an [apo BCAA dehydrogenase E2 protein] N6-S-[2-methylpropanoyl]dihydrolipoyl-L-lysine + CoA  (intracellular)

583. MNXR61463_i, EC 1.2.4.4
   H(+) + 3-methyl-2-oxobutanoate + an [apo BCAA dehydrogenase E2 protein] N6-lipoyl-L-lysine ⇌ an [apo BCAA dehydrogenase E2 protein] N6-S-[2-methylpropanoyl]dihydrolipoyl-L-lysine + CO(2)  (intracellular)
   Genes: MetaCyc_GJI4_1242_MONOMER or MetaCyc_GJI4_1243_MONOMER

584. MNXR62231_i
   2-Hydroxymuconate semialdehyde + CO(2) ⇌ H(+) + H(+) + 2-hydroxy-5-carboxymuconate-6-semialdehyde  (intracellular)

585. MNXR21085_i
   H(+) + 2-hydroxy-5-carboxymuconate-6-semialdehyde ⇌ 3,4-dihydroxybenzoate + dioxygen  (intracellular)

586. superoxide:superoxide oxidoreductase, EC 1.15.1.1
   2 H(+) + 2 superoxide ⇌ hydrogen peroxide + dioxygen  (intracellular)
   Genes: MetaCyc_GJI4_2698_MONOMER or MetaCyc_GJI4_2812_MONOMER
   KEGG R00275

587. R09996
   dioxygen + dinitrogen ⇌ 2 nitric oxide  (intracellular)
   KEGG R09996

588. L-phenylalanine,tetrahydrobiopterin:oxygen oxidoreductase(4-hydroxylating), EC 1.14.16.1
   5,6,7,8-tetrahydrobiopterin + dioxygen + L-phenylalanine ⇌ 4a-hydroxytetrahydrobiopterin + L-tyrosine zwitterion  (intracellular)
   Genes: MetaCyc_GJI4_11_MONOMER
   KEGG R07211

589. MNXR57578_i, EC 4.1.99.19
   2 H(+) + 2-iminoacetate + 5'-deoxyadenosine + L-methionine zwitterion + 4-methylphenol + an oxidized electron acceptor ⇌ S-adenosyl-L-methionine + AH2 + L-tyrosine zwitterion  (intracellular)

590. MNXR58323_i, EC 1.14.19.-, 1.14.19.6
   2 H2O + linoleate + an oxidized electron acceptor ⇌ AH2 + oleate + dioxygen  (intracellular)
   Genes: MetaCyc_GJI4_6703_MONOMER or MetaCyc_GJI4_947_MONOMER

591. NADH:acceptor oxidoreductase, EC 1.6.99.3, 1.6.99.5
   H(+) + NADH(2-) + an oxidized electron acceptor ⇌ AH2 + NAD(+)  (intracellular)
   Genes: MetaCyc_GJI4_6561_MONOMER or MetaCyc_GJI4_6643_MONOMER or MetaCyc_GJI4_7189_MONOMER or MetaCyc_GJI4_4111_MONOMER or MetaCyc_GJI4_4893_MONOMER or MetaCyc_GJI4_5471_MONOMER or MetaCyc_GJI4_2391_MONOMER or MetaCyc_GJI4_2393_MONOMER or MetaCyc_GJI4_2619_MONOMER or MetaCyc_GJI4_3787_MONOMER or MetaCyc_GJI4_4526_MONOMER
   KEGG R00281

592. MNXR63946_i
   H(+) + H2O + (Z)-3-aminoacrylate + an oxidized electron acceptor ⇌ AH2 + (Z)-3-aminoperacrylic acid  (intracellular)

593. MNXR63540_i, EC 1.2.99.3
   2 H2O + crocetin dialdehyde + an oxidized electron acceptor ⇌ 4 H(+) + AH2 + crocetin  (intracellular)
   Genes: MetaCyc_GJI4_1354_MONOMER

594. MNXR62000_i
   pyruvate + AH2 ⇌ (S)-lactate + an oxidized electron acceptor  (intracellular)
   Genes: MetaCyc_GJI4_4886_MONOMER

595. taurine:(acceptor) oxidoreductase (deaminating), EC 1.4.99.2
   H2O + taurine + an oxidized electron acceptor ⇌ H(+) + NH4(+) + AH2 + sulfoacetaldehyde  (intracellular)
   Genes: MetaCyc_GJI4_4807_MONOMER
   KEGG R07167

596. Isoquinoline:acceptor 1-oxidoreductase (hydroxylating), EC 1.3.99.16
   H2O + isoquinoline + an oxidized electron acceptor ⇌ AH2 + isoquinolin-1(2H)-one  (intracellular)
   Genes: MetaCyc_GJI4_4770_MONOMER or MetaCyc_GJI4_5894_MONOMER or MetaCyc_GJI4_6802_MONOMER or MetaCyc_GJI4_5726_MONOMER or MetaCyc_GJI4_5727_MONOMER or MetaCyc_GJI4_1104_MONOMER or MetaCyc_GJI4_1105_MONOMER
   KEGG R05151

597. MNXR21397_i, EC 6.3.1.-
   H(+) + diphosphate(3-) + N-acetylmuramoyl-L-alanyl-D-isoglutaminyl-N-(β-D-asparaginyl)-L-lysyl-D-alanyl-D-alanine-diphosphoundecaprenyl-N-acetylglucosamine + AMP ⇌ N-acetylmuramoyl-L-alanyl-D-isoglutaminyl-N-(β-D-asparatyl)-L-lysyl-D-alanyl-D-alanine-diphosphoundecaprenyl-N-acetylglucosamine + NH4(+) + ATP  (intracellular)
   Genes: MetaCyc_GJI4_5673_MONOMER or MetaCyc_GJI4_1873_MONOMER

598. MNXR24220_i, EC 1.7.2.2
   7 H(+) + nitrite + 6 a reduced cytochrome c552 ⇌ 6 an oxidized cytochrome c552 + NH4(+) + 2 H2O  (intracellular)

599. MNXR55115_i, EC 3.5.1.6
   H(+) + H(+) + 3-ureido-isobutyrate + H2O ⇌ CO(2) + NH4(+) + (R)-3-aminoisobutyric acid zwitterion  (intracellular)

600. MNXR63219_i
   H(+) + a 2(R)-hydroperoxy fatty acid ⇌ CO(2) + H2O + fatty aldehyde  (intracellular)

601. MNXR62871_i, EC 4.1.1.-
   H(+) + 3-oxo monocarboxylic acid ⇌ CO(2) + methyl ketone  (intracellular)

602. R03758, EC 1.1.1.103
   2 H(+) + L-2-amino-3-oxobutanoate ⇌ ammonioacetone + CO(2)  (intracellular)
   KEGG R03758

603. MNXR20414_i, EC 1.3.8.6
   CO(2) + crotonoyl-CoA(4-) + a reduced electron-transfer flavoprotein ⇌ an oxidized electron-transfer flavoprotein + glutaryl-CoA(5-)  (intracellular)
   Genes: MetaCyc_GJI4_3271_MONOMER

604. MNXR20413_i, EC 1.3.8.-
   an oxidized electron-transfer flavoprotein + glutaryl-CoA(5-) ⇌ a reduced electron-transfer flavoprotein + trans-glutaconyl-CoA  (intracellular)
   Genes: MetaCyc_GJI4_3271_MONOMER

605. MNXR62608_i, EC 4.1.1.32
   CO(2) + phosphoenolpyruvate + IDP ⇌ ITP(3-) + oxaloacetate  (intracellular)
   Genes: MetaCyc_GJI4_2686_MONOMER or MetaCyc_GJI4_5206_MONOMER

606. MNXR61478_i, EC 2.3.3.5
   H2O + oxaloacetate + propanoyl-CoA ⇌ H(+) + CoA + (2S,3S)-2-methylcitrate(3-)  (intracellular)
   Genes: MetaCyc_GJI4_6344_MONOMER

607. MNXR33677_i, EC 4.2.1.79
   (Z)-but-2-ene-1,2,3-tricarboxylate + H2O ⇌ (2S,3S)-2-methylcitrate(3-)  (intracellular)
   Genes: MetaCyc_GJI4_4584_MONOMER

608. MNXR6776_i, EC 4.1.1.31
   oxaloacetate + phosphate ⇌ bicarbonate + phosphoenolpyruvate  (intracellular)
   Genes: MetaCyc_GJI4_2686_MONOMER

609. MNXR20175_i, EC 6.3.4.14
   H(+) + a carboxylated-biotinylated [BCCP dimer] + ADP + phosphate ⇌ ATP + bicarbonate + a biotinylated [BCCP dimer]  (intracellular)
   Genes: MetaCyc_GJI4_6065_MONOMER or MetaCyc_GJI4_688_MONOMER or MetaCyc_GJI4_3501_MONOMER

610. R07641, EC 6.3.4.16, 6.3.5.5
   2 H(+) + carbamoyl phosphate(2-) + 2 ADP + phosphate ⇌ NH4(+) + 2 ATP + bicarbonate  (intracellular)
   Genes: MetaCyc_GJI4_1290_MONOMER or MetaCyc_GJI4_1292_MONOMER
   KEGG R07641

611. Cyanate aminohydrolase, EC 4.2.1.104
   H(+) + 2 CO(2) + NH4(+) ⇌ 3 H(+) + isocyanic acid + bicarbonate  (intracellular)
   Genes: MetaCyc_GJI4_4020_MONOMER
   KEGG R10079

612. MNXR22800_i
   2 a biotinylated [BCCP monomer] ⇌ a biotinylated [BCCP dimer]  (intracellular)

613. MNXR63875_i, EC 6.4.1.2
   a biotinylated [BCCP dimer] + malonyl-CoA ⇌ a carboxylated-biotinylated [BCCP dimer] + acetyl-CoA(4-)  (intracellular)
   Genes: MetaCyc_GJI4_4617_MONOMER or MetaCyc_GJI4_2196_MONOMER

614. MNXR1597_i, EC 2.3.1.57, 2.6.1.29
   H(+) + CoA + N(1)-acetylsperminium(3+) ⇌ acetyl-CoA(4-) + spermine(4+)  (intracellular)
   Genes: MetaCyc_GJI4_461_MONOMER

615. MNXR4886_i, EC 2.3.1.57
   H(+) + CoA + N(1)-acetylspermidine ⇌ spermidine(3+) + acetyl-CoA(4-)  (intracellular)
   Genes: MetaCyc_GJI4_461_MONOMER

616. MNXR20296_i, EC 2.3.1.57
   H(+) + CoA + Aliphatic-N-Acetyl-Diamines ⇌ an aliphatic α,ω-diamine + acetyl-CoA(4-)  (intracellular)
   Genes: MetaCyc_GJI4_461_MONOMER

617. MNXR55229_i
   3 H(+) + acetyl-CoA(4-) + 3-hydroxyadipyl-CoA ⇌ CoA + 2-[(1R,6S)-1,6-dihydroxycyclohexa-2,4-dien-1-yl]acetyl-coA + 2 H2O  (intracellular)
   Genes: MetaCyc_GJI4_5337_MONOMER or MetaCyc_GJI4_5820_MONOMER

618. TDPFUCACTRANS-RXN.c, EC 2.3.1.-, 2.3.1.210
   H(+) + CoA + dTDP-4-acetamido-4,6-dideoxy-D-galactose ⇌ dTDP-4-amino-4,6-dideoxy-D-galactose + acetyl-CoA(4-)  (intracellular)
   KEGG R10142

619. dTDP-4-amino-4,6-dideoxy-D-galactose:2-oxoglutarate aminotransferase, EC 2.6.1.-, 2.6.1.59
   dTDP-4-amino-4,6-dideoxy-D-galactose + 2-oxoglutarate ⇌ dTDP-4-dehydro-6-deoxy-alpha-D-glucose + L-glutamate  (intracellular)
   KEGG R04438

620. MNXR61606_i, EC 2.6.1.57
   2-oxoglutarate + aromatic amino acid ⇌ L-glutamate + an aromatic oxo-acid  (intracellular)
   Genes: MetaCyc_GJI4_5102_MONOMER or MetaCyc_GJI4_2351_MONOMER

621. L-Lysine:2-oxoglutarate 6-aminotransferase, EC 2.6.1.36
   2-oxoglutarate + L-lysinium(1+) ⇌ allysine zwitterion + L-glutamate  (intracellular)
   KEGG R00457

622. MNXR62712_i, EC 2.6.1.-
   H(+) + 2-oxoglutarate + an aminated amine donor ⇌ L-glutamate + a deaminated amine donor  (intracellular)

623. MNXR63637_i, EC 2.6.1.-
   H(+) + an aminated amine donor + vanillin ⇌ vanillylamine + a deaminated amine donor  (intracellular)
   Genes: MetaCyc_GJI4_4133_MONOMER or MetaCyc_GJI4_4144_MONOMER or MetaCyc_GJI4_4164_MONOMER or MetaCyc_GJI4_4542_MONOMER or MetaCyc_GJI4_4867_MONOMER or MetaCyc_GJI4_50_MONOMER or MetaCyc_GJI4_117_MONOMER or MetaCyc_GJI4_627_MONOMER or MetaCyc_GJI4_684_MONOMER or MetaCyc_GJI4_2284_MONOMER or MetaCyc_GJI4_2373_MONOMER or MetaCyc_GJI4_2501_MONOMER or MetaCyc_GJI4_3257_MONOMER

624. Acetyl-CoA:N-hydroxyarylamine O-acetyltransferase, EC 2.3.1.118
   CoA + N-acetoxyarylamine ⇌ an N-hydroxy-arylamine + acetyl-CoA(4-)  (intracellular)
   Genes: MetaCyc_GJI4_5456_MONOMER
   KEGG R08386

625. MNXR62625_i, EC 2.3.1.9
   CoA + β-ketovaleryl-CoA ⇌ acetyl-CoA(4-) + propanoyl-CoA  (intracellular)
   Genes: MetaCyc_GJI4_7220_MONOMER or MetaCyc_GJI4_5255_MONOMER or MetaCyc_GJI4_857_MONOMER or MetaCyc_GJI4_911_MONOMER or MetaCyc_GJI4_2012_MONOMER or MetaCyc_GJI4_1896_MONOMER

626. MNXR62077_i, EC 6.2.1.17
   diphosphate(3-) + AMP + propanoyl-CoA ⇌ CoA + ATP + propionate  (intracellular)
   Genes: MetaCyc_GJI4_2332_MONOMER

627. MNXR62075_i, EC 6.2.1.13
   ADP + phosphate + propanoyl-CoA ⇌ CoA + ATP + propionate  (intracellular)
   Genes: MetaCyc_GJI4_6352_MONOMER

628. MNXR63861_i, EC 2.8.3.-
   propionate + succinyl-CoA ⇌ succinate(2-) + propanoyl-CoA  (intracellular)
   Genes: MetaCyc_GJI4_4874_MONOMER

629. MNXR62028_i, EC 2.3.1.9
   CoA + 2-methylacetoacetyl-CoA(4-) ⇌ acetyl-CoA(4-) + propanoyl-CoA  (intracellular)
   Genes: MetaCyc_GJI4_7220_MONOMER or MetaCyc_GJI4_5255_MONOMER or MetaCyc_GJI4_857_MONOMER or MetaCyc_GJI4_911_MONOMER or MetaCyc_GJI4_2012_MONOMER or MetaCyc_GJI4_1896_MONOMER

630. MNXR63862_i, EC 4.1.1.41
   H(+) + (R)-methylmalonyl-CoA ⇌ CO(2) + propanoyl-CoA  (intracellular)
   Genes: MetaCyc_GJI4_3147_MONOMER

631. MNXR62031_i, EC 4.1.1.41
   H(+) + (S)-methylmalonyl-CoA ⇌ CO(2) + propanoyl-CoA  (intracellular)
   Genes: MetaCyc_GJI4_3147_MONOMER

632. 1-Carboxyvinyl carboxyphosphonate phosphorylmutase (decarboxylating), EC 2.7.8.23
   H(+) + 1-carboxylatovinyl carboxylatophosphonate(3-) ⇌ CO(2) + 3-[hydroxy(oxido)phosphoranyl]pyruvate(2-)  (intracellular)
   Genes: MetaCyc_GJI4_6519_MONOMER
   KEGG R05165

633. RXN-13824
   precorrin-6B + S-adenosyl-L-methionine ⇌ precorrin-7: C44H52N4O14 + S-adenosyl-L-homocysteine + CO(2) + 3 H(+)  (intracellular)
   Genes: MetaCyc_GJI4_1760_MONOMER

634. S-adenosyl-L-methionine:tRNA 5-methylaminomethyl-2-thiouridine methyltransferase, EC 2.1.1.61
   H(+) + S-adenosyl-L-homocysteine + tRNA containing 5-methylaminomethyl-2-thiouridylate ⇌ S-adenosyl-L-methionine + a tRNA containing 5-aminomethyl-2-thiouridine  (intracellular)
   Genes: MetaCyc_GJI4_3617_MONOMER or MetaCyc_GJI4_3408_MONOMER
   KEGG R00601

635. MNXR24845_i, EC 2.1.1.33
   S-adenosyl-L-homocysteine + N7-methylguanine46 in tRNA ⇌ guanine46 in tRNA + S-adenosyl-L-methionine  (intracellular)
   Genes: MetaCyc_GJI4_3171_MONOMER

636. MNXR19361_i, EC 2.1.1.77
   H(+) + S-adenosyl-L-homocysteine + a protein L-β-isoaspartate α-methyl ester ⇌ S-adenosyl-L-methionine + a [protein]-L-β-isoaspartate  (intracellular)
   Genes: MetaCyc_GJI4_3177_MONOMER

637. MNXR57541_i, EC 2.1.1.221
   H(+) + S-adenosyl-L-homocysteine + N1-methylguanine9 in tRNA ⇌ guanine9 in tRNA + S-adenosyl-L-methionine  (intracellular)
   Genes: MetaCyc_GJI4_2986_MONOMER

638. MNXR57540_i, EC 2.1.1.228
   H(+) + S-adenosyl-L-homocysteine + N1-methylguanine37 in tRNA ⇌ guanine37 in tRNA + S-adenosyl-L-methionine  (intracellular)
   Genes: MetaCyc_GJI4_2986_MONOMER

639. MNXR37817_i, EC 2.1.1.133
   S-adenosyl-L-homocysteine + cobalt-precorrin-5A ⇌ S-adenosyl-L-methionine + cobalt-precorrin-4  (intracellular)
   Genes: MetaCyc_GJI4_1763_MONOMER

640. MNXR37816_i, EC 2.1.1.131
   H(+) + S-adenosyl-L-methionine + cobalt-precorrin-3 ⇌ S-adenosyl-L-homocysteine + cobalt-precorrin-4  (intracellular)
   Genes: MetaCyc_GJI4_1755_MONOMER

641. RXN-13826
   precorrin-7: C44H52N4O14 + S-adenosyl-L-methionine ⇌ precorrin-8X(7-) + S-adenosyl-L-homocysteine + 2 H(+)  (intracellular)
   Genes: MetaCyc_GJI4_1760_MONOMER

642. MNXR36765_i, EC 2.1.1.131
   2 H(+) + precorrin-4(8-) + S-adenosyl-L-homocysteine ⇌ S-adenosyl-L-methionine + precorrin-3B  (intracellular)
   Genes: MetaCyc_GJI4_1755_MONOMER

643. MNXR5286_i, EC 2.1.1.107
   H(+) + 2 S-adenosyl-L-homocysteine + precorrin-2(7-) ⇌ 2 S-adenosyl-L-methionine + uroporphyrinogen III(8-)  (intracellular)
   Genes: MetaCyc_GJI4_5314_MONOMER or MetaCyc_GJI4_1737_MONOMER

644. MNXR23725_i, EC 2.1.1.64
   H(+) + S-adenosyl-L-homocysteine + ubiquinol-10 ⇌ S-adenosyl-L-methionine + 3-demethylubiquinol-10  (intracellular)
   Genes: MetaCyc_GJI4_3019_MONOMER

645. MNXR1632_i, EC 2.1.1.64
   H(+) + S-adenosyl-L-homocysteine + ubiquinol-8 ⇌ S-adenosyl-L-methionine + 3-demethylubiquinol-8  (intracellular)
   Genes: MetaCyc_GJI4_4636_MONOMER or MetaCyc_GJI4_146_MONOMER or MetaCyc_GJI4_3019_MONOMER

646. MNXR23718_i, EC 2.1.1.64
   H(+) + ubiquinol-7 + S-adenosyl-L-homocysteine ⇌ S-adenosyl-L-methionine + 3-demethylubiquinol-7  (intracellular)

647. MNXR35271_i, EC 2.1.1.64
   H(+) + S-adenosyl-L-homocysteine + ubiquinol-9 ⇌ S-adenosyl-L-methionine + 3-demethylubiquinol-9  (intracellular)

648. MNXR13760_i, EC 2.1.1.64
   H(+) + S-adenosyl-L-homocysteine + ubiquinol-6 ⇌ S-adenosyl-L-methionine + 3-demethylubiquinol-6  (intracellular)
   Genes: MetaCyc_GJI4_3019_MONOMER

649. S-Adenosyl-L-methionine:unsaturated-phospholipid methyltransferase (cyclizing), EC 2.1.1.79
   H(+) + S-adenosyl-L-homocysteine + a phospholipid cyclopropane fatty acid ⇌ a phospholipid olefinic fatty acid + S-adenosyl-L-methionine  (intracellular)
   Genes: MetaCyc_GJI4_2838_MONOMER
   KEGG R03411

650. MNXR710_i, EC 2.1.1.163
   H(+) + S-adenosyl-L-homocysteine + menaquinol-8 ⇌ S-adenosyl-L-methionine + 2-demethylmenaquinol-8  (intracellular)
   Genes: MetaCyc_GJI4_898_MONOMER